One subsystem of modelPP_EST (edkerk/pcSecYeastSpecies), a genome-scale metabolic model of Komagataella phaffii GS115: 6212 reactions and 186 genes (part 22 of 29).
The model file names no subsystems; reactions are grouped by the subsystem or pathway that their identifiers have in BiGG, VMH, KEGG or MetaCyc, so a group may be only a fragment of its pathway.

4597. export PAS_chr4_0323 subunit from n
   PAS_chr4_0323_subunit [nucleus] → PAS_chr4_0323_subunit [cytoplasm]

4598. Importing PAS_chr4_0337 into vm
   PAS_chr4_0337_peptide [cytoplasm] → PAS_chr4_0337_peptide [vacuolar membrane]

4599. export PAS_chr4_0337 subunit from vm
   PAS_chr4_0337_subunit [vacuolar membrane] → PAS_chr4_0337_subunit [cytoplasm]

4600. PAS_chr4_0342 Signal peptidase
   H2O [cytoplasm] + PAS_chr4_0342_translocate_3 [cytoplasm] → PAS_chr4_0342 [endoplasmic reticulum] + PAS_chr4_0342_sp [endoplasmic reticulum]

4601. PAS_chr4_0342_export sp to cytosol
   PAS_chr4_0342_sp [endoplasmic reticulum] → PAS_chr4_0342_sp [cytoplasm]

4602. PAS_chr4_0342_M9_Survaliancecplx formation of misfoled protein_Yos9p_Hrd1p_Hrd3p
   8 Ubiquitin_for_Transfer [cytoplasm] + PAS_chr4_0342_M9_misf_G5 [endoplasmic reticulum] → 8 Ubiquitin [cytoplasm] + PAS_chr4_0342_M9_misf_G6 [cytoplasm]

4603. PAS chr4 0342 M9 ERAD sec Dsk2p Rad23p Png1p Uba1p complex
   PAS_chr4_0342_M9_misf_G6 [cytoplasm] → 16 N-Acetyl-D-glucosamine 1-phosphate [cytoplasm] + 56 D-Mannose [endoplasmic reticulum] + PAS_chr4_0342_misfolding [cytoplasm]

4604. PAS_chr4_0342_M8_COPII_common_ERGLA_Sec12p_Sar1p_Sec23p_Sec24p_Erv29p COPII formation
   PAS_chr4_0342_M8_COP_coated [endoplasmic reticulum] → PAS_chr4_0342_M8_COP_coated [cytoplasm]

4605. PAS_chr4_0342_M8_COPII_common_ERGLA_Ypt1p_Uso1p_bug1p_Bet3p_Bet5p_Trs20p_Trs23p_Trs31p_Trs33p COPII fusion
   H2O [cytoplasm] + GTP [cytoplasm] + PAS_chr4_0342_M8_COP_coated [cytoplasm] → H+ [cytoplasm] + Phosphate [cytoplasm] + GDP [cytoplasm] + PAS_chr4_0342_M8 [Golgi]

4606. PAS chr4 0342 M8 GNG G4 mature LDSV Arf1p Sec3p Sec5p Sec6p Sec8p Sec10p Sec15p Exo70p Exo84p Sec4p Chc1p Clc1p
   H2O [cytoplasm] + GTP [cytoplasm] + PAS_chr4_0342_M8_GNG_G4_mature [Golgi] → H+ [cytoplasm] + Phosphate [cytoplasm] + GDP [cytoplasm] + PAS_chr4_0342_folding [cell envelope]

4607. TREHe_no_1_fwd_complex_formation
   PAS_chr4_0342_folding [cell envelope] → TREHe_no_1_fwd_complex [cytoplasm]

4608. PAS_chr4_0347_Post_translation_PSTA_sec_BIP_NEFS_complex
   10 H2O [cytoplasm] + 10 ATP [cytoplasm] + PAS_chr4_0347_translocate_3 [cytoplasm] → 10 H+ [cytoplasm] + 10 Phosphate [cytoplasm] + 10 ADP [cytoplasm] + PAS_chr4_0347 [endoplasmic reticulum]

4609. PAS_chr4_0347_Signal peptidase
   H2O [cytoplasm] + PAS_chr4_0347_translocate_3 [cytoplasm] → PAS_chr4_0347 [endoplasmic reticulum] + PAS_chr4_0347_sp [endoplasmic reticulum]

4610. PAS_chr4_0347_export sp to cytosol
   PAS_chr4_0347_sp [endoplasmic reticulum] → PAS_chr4_0347_sp [cytoplasm]

4611. PAS_chr4_0347_Survaliancecplx formation of misfoled protein_Yos9p_Hrd1p_Hrd3p
   8 Ubiquitin_for_Transfer [cytoplasm] + PAS_chr4_0347_misf_G5 [endoplasmic reticulum] → 8 Ubiquitin [cytoplasm] + PAS_chr4_0347_misf_G6 [cytoplasm]

4612. PAS_chr4_0347_COPII_common_ERGLA_Sec12p_Sar1p_Sec23p_Sec24p_Erv29p COPII formation
   PAS_chr4_0347_COP_coated [endoplasmic reticulum] → PAS_chr4_0347_COP_coated [cytoplasm]

4613. PAS_chr4_0347_COPII_common_ERGLA_Ypt1p_Uso1p_Bet3p_Bet5p_Trs20p_Trs23p_Trs31p_Trs33p COPII fusion
   H2O [cytoplasm] + GTP [cytoplasm] + PAS_chr4_0347_COP_coated [cytoplasm] → H+ [cytoplasm] + Phosphate [cytoplasm] + GDP [cytoplasm] + PAS_chr4_0347 [Golgi]

4614. PAS chr4 0347 mature transportFromGolgiToOthercompartment
   PAS_chr4_0347_mature [Golgi] → PAS_chr4_0347_folding [mitochondrion]

4615. ATP2tp_H_no_1_fwd_complex_formation
   PAS_chr4_0347_folding [mitochondrion] → ATP2tp_H_no_1_fwd_complex [cytoplasm]

4616. ATPtp_H_no_1_fwd_complex_formation
   PAS_chr4_0347_folding [mitochondrion] → ATPtp_H_no_1_fwd_complex [cytoplasm]

4617. PAS_chr4_0355_Post_translation_PSTA_sec_BIP_NEFS_complex
   5 H2O [cytoplasm] + 5 ATP [cytoplasm] + PAS_chr4_0355_translocate_3 [cytoplasm] → 5 H+ [cytoplasm] + 5 Phosphate [cytoplasm] + 5 ADP [cytoplasm] + PAS_chr4_0355 [endoplasmic reticulum]

4618. PAS_chr4_0355_Signal peptidase
   H2O [cytoplasm] + PAS_chr4_0355_translocate_3 [cytoplasm] → PAS_chr4_0355 [endoplasmic reticulum] + PAS_chr4_0355_sp [endoplasmic reticulum]

4619. PAS_chr4_0355_export sp to cytosol
   PAS_chr4_0355_sp [endoplasmic reticulum] → PAS_chr4_0355_sp [cytoplasm]

4620. PAS_chr4_0355_DSB_Survaliancecplx formation of misfoled protein_Yos9p_Hrd1p_Hrd3p
   8 Ubiquitin_for_Transfer [cytoplasm] + PAS_chr4_0355_DSB_misf_G5 [endoplasmic reticulum] → 8 Ubiquitin [cytoplasm] + PAS_chr4_0355_DSB_misf_G6 [cytoplasm]

4621. PAS_chr4_0355_DSB_COPII_common_ERGLA_Sec12p_Sar1p_Sec23p_Sec24p_Erv29p COPII formation
   PAS_chr4_0355_DSB_COP_coated [endoplasmic reticulum] → PAS_chr4_0355_DSB_COP_coated [cytoplasm]

4622. PAS_chr4_0355_DSB_COPII_common_ERGLA_Ypt1p_Uso1p_Bet3p_Bet5p_Trs20p_Trs23p_Trs31p_Trs33p COPII fusion
   H2O [cytoplasm] + GTP [cytoplasm] + PAS_chr4_0355_DSB_COP_coated [cytoplasm] → H+ [cytoplasm] + Phosphate [cytoplasm] + GDP [cytoplasm] + PAS_chr4_0355_DSB [Golgi]

4623. PAS chr4 0355 DSB mature transportFromGolgiToOthercompartment
   PAS_chr4_0355_DSB_mature [Golgi] → PAS_chr4_0355_folding [mitochondrion]

4624. PAS_chr4_0368_Post_translation_PSTA_sec_BIP_NEFS_complex
   8 H2O [cytoplasm] + 8 ATP [cytoplasm] + PAS_chr4_0368_translocate_3 [cytoplasm] → 8 H+ [cytoplasm] + 8 Phosphate [cytoplasm] + 8 ADP [cytoplasm] + PAS_chr4_0368 [endoplasmic reticulum]

4625. PAS_chr4_0368_Signal peptidase
   H2O [cytoplasm] + PAS_chr4_0368_translocate_3 [cytoplasm] → PAS_chr4_0368 [endoplasmic reticulum] + PAS_chr4_0368_sp [endoplasmic reticulum]

4626. PAS_chr4_0368_export sp to cytosol
   PAS_chr4_0368_sp [endoplasmic reticulum] → PAS_chr4_0368_sp [cytoplasm]

4627. PAS_chr4_0368_ERADM_sec_Sbh1p_Sss1p_Ssh1p_Cdc48p_Ubx2p_Ufd1p_Npl4p_complex
   8 Ubiquitin_for_Transfer [cytoplasm] + PAS_chr4_0368_misf_G5 [endoplasmic reticulum] → 8 Ubiquitin [cytoplasm] + PAS_chr4_0368_misf_G6 [cytoplasm]

4628. PAS_chr4_0368_COPII_common_ERGLA_Sec12p_Sar1p_Sec23p_Sec24p_Erv29p COPII formation
   PAS_chr4_0368_COP_coated [endoplasmic reticulum] → PAS_chr4_0368_COP_coated [cytoplasm]

4629. PAS_chr4_0368_COPII_common_ERGLA_Ypt1p_Uso1p_bug1p_Bet3p_Bet5p_Trs20p_Trs23p_Trs31p_Trs33p COPII fusion
   H2O [cytoplasm] + GTP [cytoplasm] + PAS_chr4_0368_COP_coated [cytoplasm] → H+ [cytoplasm] + Phosphate [cytoplasm] + GDP [cytoplasm] + PAS_chr4_0368 [Golgi]

4630. PAS chr4 0368 mature GLER COPI formation Arf1p Gea2p Rer1p Erd2p Cop1p Sec26p Sec27p Sec21p Ret2p Sec28p Ret3p
   2 H2O [cytoplasm] + 2 GTP [cytoplasm] + PAS_chr4_0368_mature [Golgi] → 2 H+ [cytoplasm] + 2 Phosphate [cytoplasm] + 2 GDP [cytoplasm] + PAS_chr4_0368_mature_COPI_G1 [cytoplasm]

4631. PAS chr4 0368 mature GLER COPI uncoating and fission Rer1p Ret2p Cop1p Sec27p Sec21p Bet1p
   PAS_chr4_0368_mature_COPI_G1 [cytoplasm] → PAS_chr4_0368_mature [endoplasmic reticulum]

4632. PAS_chr4_0368_mature_GLER3_final demand
   PAS_chr4_0368_mature [endoplasmic reticulum] → PAS_chr4_0368_folding [endoplasmic reticulum membrane]

4633. HACD1x_no_1_fwd_complex_formation
   PAS_chr4_0368_folding [endoplasmic reticulum membrane] → HACD1x_no_1_fwd_complex [cytoplasm]

4634. HACD2x_no_1_fwd_complex_formation
   PAS_chr4_0368_folding [endoplasmic reticulum membrane] → HACD2x_no_1_fwd_complex [cytoplasm]

4635. HACD3x_no_1_fwd_complex_formation
   PAS_chr4_0368_folding [endoplasmic reticulum membrane] → HACD3x_no_1_fwd_complex [cytoplasm]

4636. HACDp20_no_1_fwd_complex_formation
   PAS_chr4_0368_folding [endoplasmic reticulum membrane] → HACDp20_no_1_fwd_complex [cytoplasm]

4637. HACDp22_no_1_fwd_complex_formation
   PAS_chr4_0368_folding [endoplasmic reticulum membrane] → HACDp22_no_1_fwd_complex [cytoplasm]

4638. HACDp24_no_1_fwd_complex_formation
   PAS_chr4_0368_folding [endoplasmic reticulum membrane] → HACDp24_no_1_fwd_complex [cytoplasm]

4639. HACD10p_no_1_fwd_complex_formation
   PAS_chr4_0368_folding [endoplasmic reticulum membrane] → HACD10p_no_1_fwd_complex [cytoplasm]

4640. HACD10p_no_1_rvs_complex_formation
   PAS_chr4_0368_folding [endoplasmic reticulum membrane] → HACD10p_no_1_rvs_complex [cytoplasm]

4641. HACD4p_no_1_fwd_complex_formation
   PAS_chr4_0368_folding [endoplasmic reticulum membrane] → HACD4p_no_1_fwd_complex [cytoplasm]

4642. HACD4p_no_1_rvs_complex_formation
   PAS_chr4_0368_folding [endoplasmic reticulum membrane] → HACD4p_no_1_rvs_complex [cytoplasm]

4643. HACD5p_no_1_fwd_complex_formation
   PAS_chr4_0368_folding [endoplasmic reticulum membrane] → HACD5p_no_1_fwd_complex [cytoplasm]

4644. HACD5p_no_1_rvs_complex_formation
   PAS_chr4_0368_folding [endoplasmic reticulum membrane] → HACD5p_no_1_rvs_complex [cytoplasm]

4645. HACD6p_no_1_fwd_complex_formation
   PAS_chr4_0368_folding [endoplasmic reticulum membrane] → HACD6p_no_1_fwd_complex [cytoplasm]

4646. HACD6p_no_1_rvs_complex_formation
   PAS_chr4_0368_folding [endoplasmic reticulum membrane] → HACD6p_no_1_rvs_complex [cytoplasm]

4647. HACD7p_no_1_fwd_complex_formation
   PAS_chr4_0368_folding [endoplasmic reticulum membrane] → HACD7p_no_1_fwd_complex [cytoplasm]

4648. HACD7p_no_1_rvs_complex_formation
   PAS_chr4_0368_folding [endoplasmic reticulum membrane] → HACD7p_no_1_rvs_complex [cytoplasm]

4649. HACD8p_no_1_fwd_complex_formation
   PAS_chr4_0368_folding [endoplasmic reticulum membrane] → HACD8p_no_1_fwd_complex [cytoplasm]

4650. HACD8p_no_1_rvs_complex_formation
   PAS_chr4_0368_folding [endoplasmic reticulum membrane] → HACD8p_no_1_rvs_complex [cytoplasm]

4651. FAE2_14_no_1_fwd_complex_formation
   PAS_chr4_0368_folding [endoplasmic reticulum membrane] → FAE2_14_no_1_fwd_complex [cytoplasm]

4652. FAE2_16_no_1_fwd_complex_formation
   PAS_chr4_0368_folding [endoplasmic reticulum membrane] → FAE2_16_no_1_fwd_complex [cytoplasm]

4653. FAE2_18_no_1_fwd_complex_formation
   PAS_chr4_0368_folding [endoplasmic reticulum membrane] → FAE2_18_no_1_fwd_complex [cytoplasm]

4654. FAE2_20_no_1_fwd_complex_formation
   PAS_chr4_0368_folding [endoplasmic reticulum membrane] → FAE2_20_no_1_fwd_complex [cytoplasm]

4655. FAE2_22_no_1_fwd_complex_formation
   PAS_chr4_0368_folding [endoplasmic reticulum membrane] → FAE2_22_no_1_fwd_complex [cytoplasm]

4656. FAE2_24_no_1_fwd_complex_formation
   PAS_chr4_0368_folding [endoplasmic reticulum membrane] → FAE2_24_no_1_fwd_complex [cytoplasm]

4657. FAE2_26_no_1_fwd_complex_formation
   PAS_chr4_0368_folding [endoplasmic reticulum membrane] → FAE2_26_no_1_fwd_complex [cytoplasm]

4658. PAS_chr4_0398_Post_translation_PSTA_sec_BIP_NEFS_complex
   7 H2O [cytoplasm] + 7 ATP [cytoplasm] + PAS_chr4_0398_translocate_3 [cytoplasm] → 7 H+ [cytoplasm] + 7 Phosphate [cytoplasm] + 7 ADP [cytoplasm] + PAS_chr4_0398 [endoplasmic reticulum]

4659. PAS_chr4_0398_Signal peptidase
   H2O [cytoplasm] + PAS_chr4_0398_translocate_3 [cytoplasm] → PAS_chr4_0398 [endoplasmic reticulum] + PAS_chr4_0398_sp [endoplasmic reticulum]

4660. PAS_chr4_0398_export sp to cytosol
   PAS_chr4_0398_sp [endoplasmic reticulum] → PAS_chr4_0398_sp [cytoplasm]

4661. PAS_chr4_0398_Survaliancecplx formation of misfoled protein_Yos9p_Hrd1p_Hrd3p
   8 Ubiquitin_for_Transfer [cytoplasm] + PAS_chr4_0398_misf_G5 [endoplasmic reticulum] → 8 Ubiquitin [cytoplasm] + PAS_chr4_0398_misf_G6 [cytoplasm]

4662. PAS_chr4_0398_COPII_common_ERGLA_Sec12p_Sar1p_Sec23p_Sec24p_Erv29p COPII formation
   PAS_chr4_0398_COP_coated [endoplasmic reticulum] → PAS_chr4_0398_COP_coated [cytoplasm]

4663. PAS_chr4_0398_COPII_common_ERGLA_Ypt1p_Uso1p_Bet3p_Bet5p_Trs20p_Trs23p_Trs31p_Trs33p COPII fusion
   H2O [cytoplasm] + GTP [cytoplasm] + PAS_chr4_0398_COP_coated [cytoplasm] → H+ [cytoplasm] + Phosphate [cytoplasm] + GDP [cytoplasm] + PAS_chr4_0398 [Golgi]

4664. PAS chr4 0398 mature transportFromGolgiToOthercompartment
   PAS_chr4_0398_mature [Golgi] → PAS_chr4_0398_folding [cytoplasm]

4665. Importing PAS_chr4_0416 into m
   PAS_chr4_0416_peptide [cytoplasm] → PAS_chr4_0416_peptide [mitochondrion]

4666. export PAS_chr4_0416 subunit from m
   PAS_chr4_0416_subunit [mitochondrion] → PAS_chr4_0416_subunit [cytoplasm]

4667. Importing PAS_chr4_0419 into n
   PAS_chr4_0419_peptide [cytoplasm] → PAS_chr4_0419_peptide [nucleus]

4668. export PAS_chr4_0419 subunit from n
   PAS_chr4_0419_subunit [nucleus] → PAS_chr4_0419_subunit [cytoplasm]

4669. PAS_chr4_0422_Post_translation_PSTA_sec_BIP_NEFS_complex
   2 H2O [cytoplasm] + 2 ATP [cytoplasm] + PAS_chr4_0422_translocate_3 [cytoplasm] → 2 H+ [cytoplasm] + 2 Phosphate [cytoplasm] + 2 ADP [cytoplasm] + PAS_chr4_0422 [endoplasmic reticulum]

4670. PAS_chr4_0422_Signal peptidase
   H2O [cytoplasm] + PAS_chr4_0422_translocate_3 [cytoplasm] → PAS_chr4_0422 [endoplasmic reticulum] + PAS_chr4_0422_sp [endoplasmic reticulum]

4671. PAS_chr4_0422_export sp to cytosol
   PAS_chr4_0422_sp [endoplasmic reticulum] → PAS_chr4_0422_sp [cytoplasm]

4672. PAS_chr4_0422_DSB_M9_Survaliancecplx formation of misfoled protein_Yos9p_Hrd1p_Hrd3p
   8 Ubiquitin_for_Transfer [cytoplasm] + PAS_chr4_0422_DSB_M9_misf_G5 [endoplasmic reticulum] → 8 Ubiquitin [cytoplasm] + PAS_chr4_0422_DSB_M9_misf_G6 [cytoplasm]

4673. PAS chr4 0422 DSB M9 ERAD sec Dsk2p Rad23p Png1p Uba1p complex
   PAS_chr4_0422_DSB_M9_misf_G6 [cytoplasm] → 2 N-Acetyl-D-glucosamine 1-phosphate [cytoplasm] + 7 D-Mannose [endoplasmic reticulum] + PAS_chr4_0422_misfolding [cytoplasm]

4674. PAS_chr4_0422_DSB_M8_COPII_common_ERGLA_Sec12p_Sar1p_Sec23p_Sec24p_Erv29p COPII formation
   PAS_chr4_0422_DSB_M8_COP_coated [endoplasmic reticulum] → PAS_chr4_0422_DSB_M8_COP_coated [cytoplasm]

4675. PAS_chr4_0422_DSB_M8_COPII_common_ERGLA_Ypt1p_Uso1p_Bet3p_Bet5p_Trs20p_Trs23p_Trs31p_Trs33p COPII fusion
   H2O [cytoplasm] + GTP [cytoplasm] + PAS_chr4_0422_DSB_M8_COP_coated [cytoplasm] → H+ [cytoplasm] + Phosphate [cytoplasm] + GDP [cytoplasm] + PAS_chr4_0422_DSB_M8 [Golgi]

4676. PAS chr4 0422 DSB M8 GNG G4 mature transportFromGolgiToOthercompartment
   PAS_chr4_0422_DSB_M8_GNG_G4_mature [Golgi] → PAS_chr4_0422_folding [cytoplasm]

4677. PAS_chr4_0439_Post_translation_PSTA_sec_BIP_NEFS_complex
   17 H2O [cytoplasm] + 17 ATP [cytoplasm] + PAS_chr4_0439_translocate_3 [cytoplasm] → 17 H+ [cytoplasm] + 17 Phosphate [cytoplasm] + 17 ADP [cytoplasm] + PAS_chr4_0439 [endoplasmic reticulum]

4678. PAS_chr4_0439_Signal peptidase
   H2O [cytoplasm] + PAS_chr4_0439_translocate_3 [cytoplasm] → PAS_chr4_0439 [endoplasmic reticulum] + PAS_chr4_0439_sp [endoplasmic reticulum]

4679. PAS_chr4_0439_export sp to cytosol
   PAS_chr4_0439_sp [endoplasmic reticulum] → PAS_chr4_0439_sp [cytoplasm]

4680. PAS_chr4_0439_OG_M1_Survaliancecplx formation of misfoled protein_Yos9p_Hrd1p_Hrd3p
   8 Ubiquitin_for_Transfer [cytoplasm] + PAS_chr4_0439_OG_M1_misf_G5 [endoplasmic reticulum] → 8 Ubiquitin [cytoplasm] + PAS_chr4_0439_OG_M1_misf_G6 [cytoplasm]

4681. PAS chr4 0439 OG M1 ERAD sec Dsk2p Rad23p Png1p Uba1p complex
   PAS_chr4_0439_OG_M1_misf_G6 [cytoplasm] → 2 D-Mannose [endoplasmic reticulum] + PAS_chr4_0439_misfolding [cytoplasm]

4682. PAS_chr4_0439_OG_M1_COPII_common_ERGLA_Sec12p_Sar1p_Sec23p_Sec24p_Erv29p COPII formation
   PAS_chr4_0439_OG_M1_COP_coated [endoplasmic reticulum] → PAS_chr4_0439_OG_M1_COP_coated [cytoplasm]

4683. PAS_chr4_0439_OG_M1_COPII_common_ERGLA_Ypt1p_Uso1p_bug1p_Bet3p_Bet5p_Trs20p_Trs23p_Trs31p_Trs33p COPII fusion
   H2O [cytoplasm] + GTP [cytoplasm] + PAS_chr4_0439_OG_M1_COP_coated [cytoplasm] → H+ [cytoplasm] + Phosphate [cytoplasm] + GDP [cytoplasm] + PAS_chr4_0439_OG_M1 [Golgi]

4684. PAS chr4 0439 OG M1 GOG G1 mature LDSV Arf1p Sec3p Sec5p Sec6p Sec8p Sec10p Sec15p Exo70p Exo84p Sec4p Chc1p Clc1p
   H2O [cytoplasm] + GTP [cytoplasm] + PAS_chr4_0439_OG_M1_GOG_G1_mature [Golgi] → H+ [cytoplasm] + Phosphate [cytoplasm] + GDP [cytoplasm] + PAS_chr4_0439_folding [cell envelope]

4685. UREAt_no_4_fwd_complex_formation
   PAS_chr4_0439_folding [cell envelope] → UREAt_no_4_fwd_complex [cytoplasm]

4686. Importing PAS_chr4_0449 into m
   PAS_chr4_0449_peptide [cytoplasm] → PAS_chr4_0449_peptide [mitochondrion]

4687. export PAS_chr4_0449 subunit from m
   PAS_chr4_0449_subunit [mitochondrion] → PAS_chr4_0449_subunit [cytoplasm]

4688. PAS_chr4_0450 Signal peptidase
   H2O [cytoplasm] + PAS_chr4_0450_translocate_3 [cytoplasm] → PAS_chr4_0450 [endoplasmic reticulum] + PAS_chr4_0450_sp [endoplasmic reticulum]

4689. PAS_chr4_0450_export sp to cytosol
   PAS_chr4_0450_sp [endoplasmic reticulum] → PAS_chr4_0450_sp [cytoplasm]

4690. PAS chr4 0450 M9 ERADM sec Sbh1p Sss1p Ssh1p Cdc48p Ubx2p Ufd1p Npl4p complex
   8 Ubiquitin_for_Transfer [cytoplasm] + PAS_chr4_0450_M9_misf_G5 [endoplasmic reticulum] → 8 Ubiquitin [cytoplasm] + PAS_chr4_0450_M9_misf_G6 [cytoplasm]

4691. PAS chr4 0450 M9 ERAD sec Dsk2p Rad23p Png1p Uba1p complex
   PAS_chr4_0450_M9_misf_G6 [cytoplasm] → 2 N-Acetyl-D-glucosamine 1-phosphate [cytoplasm] + 7 D-Mannose [endoplasmic reticulum] + PAS_chr4_0450_misfolding [cytoplasm]

4692. PAS_chr4_0450_M8_COPII_common_ERGLA_Sec12p_Sar1p_Sec23p_Sec24p_Erv29p COPII formation
   PAS_chr4_0450_M8_COP_coated [endoplasmic reticulum] → PAS_chr4_0450_M8_COP_coated [cytoplasm]

4693. PAS_chr4_0450_M8_COPII_common_ERGLA_Ypt1p_Uso1p_bug1p_Bet3p_Bet5p_Trs20p_Trs23p_Trs31p_Trs33p COPII fusion
   H2O [cytoplasm] + GTP [cytoplasm] + PAS_chr4_0450_M8_COP_coated [cytoplasm] → H+ [cytoplasm] + Phosphate [cytoplasm] + GDP [cytoplasm] + PAS_chr4_0450_M8 [Golgi]

4694. PAS chr4 0450 M8 GNG G4 mature GLER COPI formation Arf1p Gea2p Rer1p Erd2p Cop1p Sec26p Sec27p Sec21p Ret2p Sec28p Ret3p
   2 H2O [cytoplasm] + 2 GTP [cytoplasm] + PAS_chr4_0450_M8_GNG_G4_mature [Golgi] → 2 H+ [cytoplasm] + 2 Phosphate [cytoplasm] + 2 GDP [cytoplasm] + PAS_chr4_0450_M8_GNG_G4_mature_COPI_G1 [cytoplasm]

4695. PAS chr4 0450 M8 GNG G4 mature GLER COPI uncoating and fission Rer1p Ret2p Cop1p Sec27p Sec21p Bet1p
   PAS_chr4_0450_M8_GNG_G4_mature_COPI_G1 [cytoplasm] → PAS_chr4_0450_mature [endoplasmic reticulum]

4696. PAS_chr4_0450_M8_GNG_G4_mature_GLER3_final demand
   PAS_chr4_0450_mature [endoplasmic reticulum] → PAS_chr4_0450_folding [endoplasmic reticulum membrane]

4697. BMTer_no_12_fwd_complex_formation
   PAS_chr4_0450_folding [endoplasmic reticulum membrane] → BMTer_no_12_fwd_complex [cytoplasm]

4698. GPIMTer_no_11_fwd_complex_formation
   PAS_chr4_0450_folding [endoplasmic reticulum membrane] → GPIMTer_no_11_fwd_complex [cytoplasm]

4699. H5MTer_no_11_fwd_complex_formation
   PAS_chr4_0450_folding [endoplasmic reticulum membrane] → H5MTer_no_11_fwd_complex [cytoplasm]

4700. H6MTer_no_12_fwd_complex_formation
   PAS_chr4_0450_folding [endoplasmic reticulum membrane] → H6MTer_no_12_fwd_complex [cytoplasm]

4701. H6MTer_no_12_rvs_complex_formation
   PAS_chr4_0450_folding [endoplasmic reticulum membrane] → H6MTer_no_12_rvs_complex [cytoplasm]

4702. PAS_chr4_0451_Post_translation_PSTA_sec_BIP_NEFS_complex
   16 H2O [cytoplasm] + 16 ATP [cytoplasm] + PAS_chr4_0451_translocate_3 [cytoplasm] → 16 H+ [cytoplasm] + 16 Phosphate [cytoplasm] + 16 ADP [cytoplasm] + PAS_chr4_0451 [endoplasmic reticulum]

4703. PAS_chr4_0451_Signal peptidase
   H2O [cytoplasm] + PAS_chr4_0451_translocate_3 [cytoplasm] → PAS_chr4_0451 [endoplasmic reticulum] + PAS_chr4_0451_sp [endoplasmic reticulum]

4704. PAS_chr4_0451_export sp to cytosol
   PAS_chr4_0451_sp [endoplasmic reticulum] → PAS_chr4_0451_sp [cytoplasm]

4705. PAS chr4 0451 M9 ERADM sec Sbh1p Sss1p Ssh1p Cdc48p Ubx2p Ufd1p Npl4p complex
   8 Ubiquitin_for_Transfer [cytoplasm] + PAS_chr4_0451_M9_misf_G5 [endoplasmic reticulum] → 8 Ubiquitin [cytoplasm] + PAS_chr4_0451_M9_misf_G6 [cytoplasm]

4706. PAS chr4 0451 M9 ERAD sec Dsk2p Rad23p Png1p Uba1p complex
   PAS_chr4_0451_M9_misf_G6 [cytoplasm] → 2 N-Acetyl-D-glucosamine 1-phosphate [cytoplasm] + 7 D-Mannose [endoplasmic reticulum] + PAS_chr4_0451_misfolding [cytoplasm]

4707. PAS_chr4_0451_M8_COPII_common_ERGLA_Sec12p_Sar1p_Sec23p_Sec24p_Erv29p COPII formation
   PAS_chr4_0451_M8_COP_coated [endoplasmic reticulum] → PAS_chr4_0451_M8_COP_coated [cytoplasm]

4708. PAS_chr4_0451_M8_COPII_common_ERGLA_Ypt1p_Uso1p_bug1p_Bet3p_Bet5p_Trs20p_Trs23p_Trs31p_Trs33p COPII fusion
   H2O [cytoplasm] + GTP [cytoplasm] + PAS_chr4_0451_M8_COP_coated [cytoplasm] → H+ [cytoplasm] + Phosphate [cytoplasm] + GDP [cytoplasm] + PAS_chr4_0451_M8 [Golgi]

4709. PAS chr4 0451 M8 GNG G4 mature GLER COPI formation Arf1p Gea2p Rer1p Erd2p Cop1p Sec26p Sec27p Sec21p Ret2p Sec28p Ret3p
   2 H2O [cytoplasm] + 2 GTP [cytoplasm] + PAS_chr4_0451_M8_GNG_G4_mature [Golgi] → 2 H+ [cytoplasm] + 2 Phosphate [cytoplasm] + 2 GDP [cytoplasm] + PAS_chr4_0451_M8_GNG_G4_mature_COPI_G1 [cytoplasm]

4710. PAS chr4 0451 M8 GNG G4 mature GLER COPI uncoating and fission Rer1p Ret2p Cop1p Sec27p Sec21p Bet1p
   PAS_chr4_0451_M8_GNG_G4_mature_COPI_G1 [cytoplasm] → PAS_chr4_0451_mature [endoplasmic reticulum]

4711. PAS_chr4_0451_M8_GNG_G4_mature_GLER3_final demand
   PAS_chr4_0451_mature [endoplasmic reticulum] → PAS_chr4_0451_folding [endoplasmic reticulum membrane]

4712. BMTer_no_10_fwd_complex_formation
   PAS_chr4_0451_folding [endoplasmic reticulum membrane] → BMTer_no_10_fwd_complex [cytoplasm]

4713. GPIMTer_no_9_fwd_complex_formation
   PAS_chr4_0451_folding [endoplasmic reticulum membrane] → GPIMTer_no_9_fwd_complex [cytoplasm]

4714. H5MTer_no_9_fwd_complex_formation
   PAS_chr4_0451_folding [endoplasmic reticulum membrane] → H5MTer_no_9_fwd_complex [cytoplasm]

4715. H6MTer_no_10_fwd_complex_formation
   PAS_chr4_0451_folding [endoplasmic reticulum membrane] → H6MTer_no_10_fwd_complex [cytoplasm]

4716. H6MTer_no_10_rvs_complex_formation
   PAS_chr4_0451_folding [endoplasmic reticulum membrane] → H6MTer_no_10_rvs_complex [cytoplasm]

4717. PAS_chr4_0465_Post_translation_PSTA_sec_BIP_NEFS_complex
   12 H2O [cytoplasm] + 12 ATP [cytoplasm] + PAS_chr4_0465_translocate_3 [cytoplasm] → 12 H+ [cytoplasm] + 12 Phosphate [cytoplasm] + 12 ADP [cytoplasm] + PAS_chr4_0465 [endoplasmic reticulum]

4718. PAS_chr4_0465_Signal peptidase
   H2O [cytoplasm] + PAS_chr4_0465_translocate_3 [cytoplasm] → PAS_chr4_0465 [endoplasmic reticulum] + PAS_chr4_0465_sp [endoplasmic reticulum]

4719. PAS_chr4_0465_export sp to cytosol
   PAS_chr4_0465_sp [endoplasmic reticulum] → PAS_chr4_0465_sp [cytoplasm]

4720. PAS chr4 0465 M9 ERADM sec Sbh1p Sss1p Ssh1p Cdc48p Ubx2p Ufd1p Npl4p complex
   8 Ubiquitin_for_Transfer [cytoplasm] + PAS_chr4_0465_M9_misf_G5 [endoplasmic reticulum] → 8 Ubiquitin [cytoplasm] + PAS_chr4_0465_M9_misf_G6 [cytoplasm]

4721. PAS chr4 0465 M9 ERAD sec Dsk2p Rad23p Png1p Uba1p complex
   PAS_chr4_0465_M9_misf_G6 [cytoplasm] → 4 N-Acetyl-D-glucosamine 1-phosphate [cytoplasm] + 14 D-Mannose [endoplasmic reticulum] + PAS_chr4_0465_misfolding [cytoplasm]

4722. PAS_chr4_0465_M8_COPII_common_ERGLA_Sec12p_Sar1p_Sec23p_Sec24p_Erv29p COPII formation
   PAS_chr4_0465_M8_COP_coated [endoplasmic reticulum] → PAS_chr4_0465_M8_COP_coated [cytoplasm]

4723. PAS_chr4_0465_M8_COPII_common_ERGLA_Ypt1p_Uso1p_bug1p_Bet3p_Bet5p_Trs20p_Trs23p_Trs31p_Trs33p COPII fusion
   H2O [cytoplasm] + GTP [cytoplasm] + PAS_chr4_0465_M8_COP_coated [cytoplasm] → H+ [cytoplasm] + Phosphate [cytoplasm] + GDP [cytoplasm] + PAS_chr4_0465_M8 [Golgi]

4724. PAS chr4 0465 M8 GNG G4 mature GLER COPI formation Arf1p Gea2p Rer1p Erd2p Cop1p Sec26p Sec27p Sec21p Ret2p Sec28p Ret3p
   2 H2O [cytoplasm] + 2 GTP [cytoplasm] + PAS_chr4_0465_M8_GNG_G4_mature [Golgi] → 2 H+ [cytoplasm] + 2 Phosphate [cytoplasm] + 2 GDP [cytoplasm] + PAS_chr4_0465_M8_GNG_G4_mature_COPI_G1 [cytoplasm]

4725. PAS chr4 0465 M8 GNG G4 mature GLER COPI uncoating and fission Rer1p Ret2p Cop1p Sec27p Sec21p Bet1p
   PAS_chr4_0465_M8_GNG_G4_mature_COPI_G1 [cytoplasm] → PAS_chr4_0465_mature [endoplasmic reticulum]

4726. PAS_chr4_0465_M8_GNG_G4_mature_GLER3_final demand
   PAS_chr4_0465_mature [endoplasmic reticulum] → PAS_chr4_0465_folding [endoplasmic reticulum membrane]

4727. CER9MET16_no_1_fwd_complex_formation
   PAS_chr4_0465_folding [endoplasmic reticulum membrane] → CER9MET16_no_1_fwd_complex [cytoplasm]

4728. CER9MET18_no_1_fwd_complex_formation
   PAS_chr4_0465_folding [endoplasmic reticulum membrane] → CER9MET18_no_1_fwd_complex [cytoplasm]

4729. PAS_chr4_0471_Post_translation_PSTA_sec_BIP_NEFS_complex
   13 H2O [cytoplasm] + 13 ATP [cytoplasm] + PAS_chr4_0471_translocate_3 [cytoplasm] → 13 H+ [cytoplasm] + 13 Phosphate [cytoplasm] + 13 ADP [cytoplasm] + PAS_chr4_0471 [endoplasmic reticulum]

4730. PAS_chr4_0471_Signal peptidase
   H2O [cytoplasm] + PAS_chr4_0471_translocate_3 [cytoplasm] → PAS_chr4_0471 [endoplasmic reticulum] + PAS_chr4_0471_sp [endoplasmic reticulum]

4731. PAS_chr4_0471_export sp to cytosol
   PAS_chr4_0471_sp [endoplasmic reticulum] → PAS_chr4_0471_sp [cytoplasm]

4732. PAS chr4 0471 M9 ERADM sec Sbh1p Sss1p Ssh1p Cdc48p Ubx2p Ufd1p Npl4p complex
   8 Ubiquitin_for_Transfer [cytoplasm] + PAS_chr4_0471_M9_misf_G5 [endoplasmic reticulum] → 8 Ubiquitin [cytoplasm] + PAS_chr4_0471_M9_misf_G6 [cytoplasm]

4733. PAS chr4 0471 M9 ERAD sec Dsk2p Rad23p Png1p Uba1p complex
   PAS_chr4_0471_M9_misf_G6 [cytoplasm] → 2 N-Acetyl-D-glucosamine 1-phosphate [cytoplasm] + 7 D-Mannose [endoplasmic reticulum] + PAS_chr4_0471_misfolding [cytoplasm]

4734. PAS_chr4_0471_M8_COPII_common_ERGLA_Sec12p_Sar1p_Sec23p_Sec24p_Erv29p COPII formation
   PAS_chr4_0471_M8_COP_coated [endoplasmic reticulum] → PAS_chr4_0471_M8_COP_coated [cytoplasm]

4735. PAS_chr4_0471_M8_COPII_common_ERGLA_Ypt1p_Uso1p_bug1p_Bet3p_Bet5p_Trs20p_Trs23p_Trs31p_Trs33p COPII fusion
   H2O [cytoplasm] + GTP [cytoplasm] + PAS_chr4_0471_M8_COP_coated [cytoplasm] → H+ [cytoplasm] + Phosphate [cytoplasm] + GDP [cytoplasm] + PAS_chr4_0471_M8 [Golgi]

4736. PAS chr4 0471 M8 GNG G4 mature GLER COPI formation Arf1p Gea2p Rer1p Erd2p Cop1p Sec26p Sec27p Sec21p Ret2p Sec28p Ret3p
   2 H2O [cytoplasm] + 2 GTP [cytoplasm] + PAS_chr4_0471_M8_GNG_G4_mature [Golgi] → 2 H+ [cytoplasm] + 2 Phosphate [cytoplasm] + 2 GDP [cytoplasm] + PAS_chr4_0471_M8_GNG_G4_mature_COPI_G1 [cytoplasm]

4737. PAS chr4 0471 M8 GNG G4 mature GLER COPI uncoating and fission Rer1p Ret2p Cop1p Sec27p Sec21p Bet1p
   PAS_chr4_0471_M8_GNG_G4_mature_COPI_G1 [cytoplasm] → PAS_chr4_0471_mature [endoplasmic reticulum]

4738. PAS_chr4_0471_M8_GNG_G4_mature_GLER3_final demand
   PAS_chr4_0471_mature [endoplasmic reticulum] → PAS_chr4_0471_folding [endoplasmic reticulum membrane]

4739. BMTer_no_9_fwd_complex_formation
   PAS_chr4_0471_folding [endoplasmic reticulum membrane] → BMTer_no_9_fwd_complex [cytoplasm]

4740. GPIMTer_no_8_fwd_complex_formation
   PAS_chr4_0471_folding [endoplasmic reticulum membrane] → GPIMTer_no_8_fwd_complex [cytoplasm]

4741. H5MTer_no_8_fwd_complex_formation
   PAS_chr4_0471_folding [endoplasmic reticulum membrane] → H5MTer_no_8_fwd_complex [cytoplasm]

4742. H6MTer_no_9_fwd_complex_formation
   PAS_chr4_0471_folding [endoplasmic reticulum membrane] → H6MTer_no_9_fwd_complex [cytoplasm]

4743. H6MTer_no_9_rvs_complex_formation
   PAS_chr4_0471_folding [endoplasmic reticulum membrane] → H6MTer_no_9_rvs_complex [cytoplasm]

4744. Importing PAS_chr4_0477 into m
   PAS_chr4_0477_peptide [cytoplasm] → PAS_chr4_0477_peptide [mitochondrion]

4745. export PAS_chr4_0477 subunit from m
   PAS_chr4_0477_subunit [mitochondrion] → PAS_chr4_0477_subunit [cytoplasm]

4746. PAS_chr4_0488_Post_translation_PSTA_sec_BIP_NEFS_complex
   7 H2O [cytoplasm] + 7 ATP [cytoplasm] + PAS_chr4_0488_translocate_3 [cytoplasm] → 7 H+ [cytoplasm] + 7 Phosphate [cytoplasm] + 7 ADP [cytoplasm] + PAS_chr4_0488 [endoplasmic reticulum]

4747. PAS_chr4_0488_Signal peptidase
   H2O [cytoplasm] + PAS_chr4_0488_translocate_3 [cytoplasm] → PAS_chr4_0488 [endoplasmic reticulum] + PAS_chr4_0488_sp [endoplasmic reticulum]

4748. PAS_chr4_0488_export sp to cytosol
   PAS_chr4_0488_sp [endoplasmic reticulum] → PAS_chr4_0488_sp [cytoplasm]

4749. PAS_chr4_0488_M9_Survaliancecplx formation of misfoled protein_Yos9p_Hrd1p_Hrd3p
   8 Ubiquitin_for_Transfer [cytoplasm] + PAS_chr4_0488_M9_misf_G5 [endoplasmic reticulum] → 8 Ubiquitin [cytoplasm] + PAS_chr4_0488_M9_misf_G6 [cytoplasm]

4750. PAS chr4 0488 M9 ERAD sec Dsk2p Rad23p Png1p Uba1p complex
   PAS_chr4_0488_M9_misf_G6 [cytoplasm] → 2 N-Acetyl-D-glucosamine 1-phosphate [cytoplasm] + 7 D-Mannose [endoplasmic reticulum] + PAS_chr4_0488_misfolding [cytoplasm]

4751. PAS_chr4_0488_M8_COPII_common_ERGLA_Sec12p_Sar1p_Sec23p_Sec24p_Erv29p COPII formation
   PAS_chr4_0488_M8_COP_coated [endoplasmic reticulum] → PAS_chr4_0488_M8_COP_coated [cytoplasm]

4752. PAS_chr4_0488_M8_COPII_common_ERGLA_Ypt1p_Uso1p_bug1p_Bet3p_Bet5p_Trs20p_Trs23p_Trs31p_Trs33p COPII fusion
   H2O [cytoplasm] + GTP [cytoplasm] + PAS_chr4_0488_M8_COP_coated [cytoplasm] → H+ [cytoplasm] + Phosphate [cytoplasm] + GDP [cytoplasm] + PAS_chr4_0488_M8 [Golgi]

4753. PAS chr4 0488 M8 GNG G4 mature transportFromGolgiToOthercompartment
   PAS_chr4_0488_M8_GNG_G4_mature [Golgi] → PAS_chr4_0488_folding [mitochondrion]

4754. PIt5m_no_1_fwd_complex_formation
   PAS_chr4_0488_folding [mitochondrion] → PIt5m_no_1_fwd_complex [cytoplasm]

4755. PIt5m_no_1_rvs_complex_formation
   PAS_chr4_0488_folding [mitochondrion] → PIt5m_no_1_rvs_complex [cytoplasm]

4756. PAS_chr4_0508_Post_translation_PSTA_sec_BIP_NEFS_complex
   16 H2O [cytoplasm] + 16 ATP [cytoplasm] + PAS_chr4_0508_translocate_3 [cytoplasm] → 16 H+ [cytoplasm] + 16 Phosphate [cytoplasm] + 16 ADP [cytoplasm] + PAS_chr4_0508 [endoplasmic reticulum]

4757. PAS_chr4_0508_Signal peptidase
   H2O [cytoplasm] + PAS_chr4_0508_translocate_3 [cytoplasm] → PAS_chr4_0508 [endoplasmic reticulum] + PAS_chr4_0508_sp [endoplasmic reticulum]

4758. PAS_chr4_0508_export sp to cytosol
   PAS_chr4_0508_sp [endoplasmic reticulum] → PAS_chr4_0508_sp [cytoplasm]

4759. PAS_chr4_0508_M9_Survaliancecplx formation of misfoled protein_Yos9p_Hrd1p_Hrd3p
   8 Ubiquitin_for_Transfer [cytoplasm] + PAS_chr4_0508_M9_misf_G5 [endoplasmic reticulum] → 8 Ubiquitin [cytoplasm] + PAS_chr4_0508_M9_misf_G6 [cytoplasm]

4760. PAS chr4 0508 M9 ERAD sec Dsk2p Rad23p Png1p Uba1p complex
   PAS_chr4_0508_M9_misf_G6 [cytoplasm] → 12 N-Acetyl-D-glucosamine 1-phosphate [cytoplasm] + 42 D-Mannose [endoplasmic reticulum] + PAS_chr4_0508_misfolding [cytoplasm]

4761. PAS_chr4_0508_M8_COPII_common_ERGLA_Sec12p_Sar1p_Sec23p_Sec24p_Erv29p COPII formation
   PAS_chr4_0508_M8_COP_coated [endoplasmic reticulum] → PAS_chr4_0508_M8_COP_coated [cytoplasm]

4762. PAS_chr4_0508_M8_COPII_common_ERGLA_Ypt1p_Uso1p_bug1p_Bet3p_Bet5p_Trs20p_Trs23p_Trs31p_Trs33p COPII fusion
   H2O [cytoplasm] + GTP [cytoplasm] + PAS_chr4_0508_M8_COP_coated [cytoplasm] → H+ [cytoplasm] + Phosphate [cytoplasm] + GDP [cytoplasm] + PAS_chr4_0508_M8 [Golgi]

4763. PAS chr4 0508 M8 GNG G4 mature LDSV Arf1p Sec3p Sec5p Sec6p Sec8p Sec10p Sec15p Exo70p Exo84p Sec4p Chc1p Clc1p
   H2O [cytoplasm] + GTP [cytoplasm] + PAS_chr4_0508_M8_GNG_G4_mature [Golgi] → H+ [cytoplasm] + Phosphate [cytoplasm] + GDP [cytoplasm] + PAS_chr4_0508_folding [cell envelope]

4764. 16GS_no_1_fwd_complex_formation
   PAS_chr4_0508_folding [cell envelope] → 16GS_no_1_fwd_complex [cytoplasm]

4765. Importing PAS_chr4_0511 into m
   PAS_chr4_0511_peptide [cytoplasm] → PAS_chr4_0511_peptide [mitochondrion]

4766. export PAS_chr4_0511 subunit from m
   PAS_chr4_0511_subunit [mitochondrion] → PAS_chr4_0511_subunit [cytoplasm]

4767. PAS_chr4_0514_Post_translation_PSTA_sec_BIP_NEFS_complex
   13 H2O [cytoplasm] + 13 ATP [cytoplasm] + PAS_chr4_0514_translocate_3 [cytoplasm] → 13 H+ [cytoplasm] + 13 Phosphate [cytoplasm] + 13 ADP [cytoplasm] + PAS_chr4_0514 [endoplasmic reticulum]

4768. PAS_chr4_0514_Signal peptidase
   H2O [cytoplasm] + PAS_chr4_0514_translocate_3 [cytoplasm] → PAS_chr4_0514 [endoplasmic reticulum] + PAS_chr4_0514_sp [endoplasmic reticulum]

4769. PAS_chr4_0514_export sp to cytosol
   PAS_chr4_0514_sp [endoplasmic reticulum] → PAS_chr4_0514_sp [cytoplasm]

4770. PAS_chr4_0514_M9_Survaliancecplx formation of misfoled protein_Yos9p_Hrd1p_Hrd3p
   8 Ubiquitin_for_Transfer [cytoplasm] + PAS_chr4_0514_M9_misf_G5 [endoplasmic reticulum] → 8 Ubiquitin [cytoplasm] + PAS_chr4_0514_M9_misf_G6 [cytoplasm]

4771. PAS chr4 0514 M9 ERAD sec Dsk2p Rad23p Png1p Uba1p complex
   PAS_chr4_0514_M9_misf_G6 [cytoplasm] → 4 N-Acetyl-D-glucosamine 1-phosphate [cytoplasm] + 14 D-Mannose [endoplasmic reticulum] + PAS_chr4_0514_misfolding [cytoplasm]

4772. PAS_chr4_0514_M8_COPII_common_ERGLA_Sec12p_Sar1p_Sec23p_Sec24p_Erv29p COPII formation
   PAS_chr4_0514_M8_COP_coated [endoplasmic reticulum] → PAS_chr4_0514_M8_COP_coated [cytoplasm]

4773. PAS_chr4_0514_M8_COPII_common_ERGLA_Ypt1p_Uso1p_bug1p_Bet3p_Bet5p_Trs20p_Trs23p_Trs31p_Trs33p COPII fusion
   H2O [cytoplasm] + GTP [cytoplasm] + PAS_chr4_0514_M8_COP_coated [cytoplasm] → H+ [cytoplasm] + Phosphate [cytoplasm] + GDP [cytoplasm] + PAS_chr4_0514_M8 [Golgi]

4774. PAS chr4 0514 M8 GNG G4 mature LDSV Arf1p Sec3p Sec5p Sec6p Sec8p Sec10p Sec15p Exo70p Exo84p Sec4p Chc1p Clc1p
   H2O [cytoplasm] + GTP [cytoplasm] + PAS_chr4_0514_M8_GNG_G4_mature [Golgi] → H+ [cytoplasm] + Phosphate [cytoplasm] + GDP [cytoplasm] + PAS_chr4_0514_folding [cell envelope]

4775. ADEt2_no_2_fwd_complex_formation
   PAS_chr4_0514_folding [cell envelope] → ADEt2_no_2_fwd_complex [cytoplasm]

4776. CSNt2_no_2_fwd_complex_formation
   PAS_chr4_0514_folding [cell envelope] → CSNt2_no_2_fwd_complex [cytoplasm]

4777. GUAt2r_no_2_fwd_complex_formation
   PAS_chr4_0514_folding [cell envelope] → GUAt2r_no_2_fwd_complex [cytoplasm]

4778. GUAt2r_no_2_rvs_complex_formation
   PAS_chr4_0514_folding [cell envelope] → GUAt2r_no_2_rvs_complex [cytoplasm]

4779. Importing PAS_chr4_0535 into m
   PAS_chr4_0535_peptide [cytoplasm] → PAS_chr4_0535_peptide [mitochondrion]

4780. export PAS_chr4_0535 subunit from m
   PAS_chr4_0535_subunit [mitochondrion] → PAS_chr4_0535_subunit [cytoplasm]

4781. PAS_chr4_0544 Signal peptidase
   H2O [cytoplasm] + PAS_chr4_0544_translocate_3 [cytoplasm] → PAS_chr4_0544 [endoplasmic reticulum] + PAS_chr4_0544_sp [endoplasmic reticulum]

4782. PAS_chr4_0544_export sp to cytosol
   PAS_chr4_0544_sp [endoplasmic reticulum] → PAS_chr4_0544_sp [cytoplasm]

4783. PAS chr4 0544 M9 ERADM sec Sbh1p Sss1p Ssh1p Cdc48p Ubx2p Ufd1p Npl4p complex
   8 Ubiquitin_for_Transfer [cytoplasm] + PAS_chr4_0544_M9_misf_G5 [endoplasmic reticulum] → 8 Ubiquitin [cytoplasm] + PAS_chr4_0544_M9_misf_G6 [cytoplasm]

4784. PAS chr4 0544 M9 ERAD sec Dsk2p Rad23p Png1p Uba1p complex
   PAS_chr4_0544_M9_misf_G6 [cytoplasm] → 2 N-Acetyl-D-glucosamine 1-phosphate [cytoplasm] + 7 D-Mannose [endoplasmic reticulum] + PAS_chr4_0544_misfolding [cytoplasm]

4785. PAS_chr4_0544_M8_COPII_common_ERGLA_Sec12p_Sar1p_Sec23p_Sec24p_Erv29p COPII formation
   PAS_chr4_0544_M8_COP_coated [endoplasmic reticulum] → PAS_chr4_0544_M8_COP_coated [cytoplasm]

4786. PAS_chr4_0544_M8_COPII_common_ERGLA_Ypt1p_Uso1p_bug1p_Bet3p_Bet5p_Trs20p_Trs23p_Trs31p_Trs33p COPII fusion
   H2O [cytoplasm] + GTP [cytoplasm] + PAS_chr4_0544_M8_COP_coated [cytoplasm] → H+ [cytoplasm] + Phosphate [cytoplasm] + GDP [cytoplasm] + PAS_chr4_0544_M8 [Golgi]

4787. PAS chr4 0544 M8 GNG G4 mature GLER COPI formation Arf1p Gea2p Rer1p Erd2p Cop1p Sec26p Sec27p Sec21p Ret2p Sec28p Ret3p
   2 H2O [cytoplasm] + 2 GTP [cytoplasm] + PAS_chr4_0544_M8_GNG_G4_mature [Golgi] → 2 H+ [cytoplasm] + 2 Phosphate [cytoplasm] + 2 GDP [cytoplasm] + PAS_chr4_0544_M8_GNG_G4_mature_COPI_G1 [cytoplasm]

4788. PAS chr4 0544 M8 GNG G4 mature GLER COPI uncoating and fission Rer1p Ret2p Cop1p Sec27p Sec21p Bet1p
   PAS_chr4_0544_M8_GNG_G4_mature_COPI_G1 [cytoplasm] → PAS_chr4_0544_mature [endoplasmic reticulum]

4789. PAS_chr4_0544_M8_GNG_G4_mature_GLER3_final demand
   PAS_chr4_0544_mature [endoplasmic reticulum] → PAS_chr4_0544_folding [endoplasmic reticulum membrane]

4790. DOLPMT3_no_1_fwd_complex_formation
   PAS_chr4_0544_folding [endoplasmic reticulum membrane] → DOLPMT3_no_1_fwd_complex [cytoplasm]

4791. PAS_chr4_0579_Post_translation_PSTA_sec_BIP_NEFS_complex
   14 H2O [cytoplasm] + 14 ATP [cytoplasm] + PAS_chr4_0579_translocate_3 [cytoplasm] → 14 H+ [cytoplasm] + 14 Phosphate [cytoplasm] + 14 ADP [cytoplasm] + PAS_chr4_0579 [endoplasmic reticulum]

4792. PAS_chr4_0579_Signal peptidase
   H2O [cytoplasm] + PAS_chr4_0579_translocate_3 [cytoplasm] → PAS_chr4_0579 [endoplasmic reticulum] + PAS_chr4_0579_sp [endoplasmic reticulum]

4793. PAS_chr4_0579_export sp to cytosol
   PAS_chr4_0579_sp [endoplasmic reticulum] → PAS_chr4_0579_sp [cytoplasm]

4794. PAS_chr4_0579_M9_Survaliancecplx formation of misfoled protein_Yos9p_Hrd1p_Hrd3p
   8 Ubiquitin_for_Transfer [cytoplasm] + PAS_chr4_0579_M9_misf_G5 [endoplasmic reticulum] → 8 Ubiquitin [cytoplasm] + PAS_chr4_0579_M9_misf_G6 [cytoplasm]

4795. PAS chr4 0579 M9 ERAD sec Dsk2p Rad23p Png1p Uba1p complex
   PAS_chr4_0579_M9_misf_G6 [cytoplasm] → 2 N-Acetyl-D-glucosamine 1-phosphate [cytoplasm] + 7 D-Mannose [endoplasmic reticulum] + PAS_chr4_0579_misfolding [cytoplasm]

4796. PAS_chr4_0579_M8_COPII_common_ERGLA_Sec12p_Sar1p_Sec23p_Sec24p_Erv29p COPII formation
   PAS_chr4_0579_M8_COP_coated [endoplasmic reticulum] → PAS_chr4_0579_M8_COP_coated [cytoplasm]

4797. PAS_chr4_0579_M8_COPII_common_ERGLA_Ypt1p_Uso1p_Bet3p_Bet5p_Trs20p_Trs23p_Trs31p_Trs33p COPII fusion
   H2O [cytoplasm] + GTP [cytoplasm] + PAS_chr4_0579_M8_COP_coated [cytoplasm] → H+ [cytoplasm] + Phosphate [cytoplasm] + GDP [cytoplasm] + PAS_chr4_0579_M8 [Golgi]

4798. PAS chr4 0579 M8 GNG G4 mature GLER COPI formation Arf1p Gea2p Rer1p Erd2p Cop1p Sec26p Sec27p Sec21p Ret2p Sec28p Ret3p
   2 H2O [cytoplasm] + 2 GTP [cytoplasm] + PAS_chr4_0579_M8_GNG_G4_mature [Golgi] → 2 H+ [cytoplasm] + 2 Phosphate [cytoplasm] + 2 GDP [cytoplasm] + PAS_chr4_0579_M8_GNG_G4_mature_COPI_G1 [cytoplasm]

4799. PAS chr4 0579 M8 GNG G4 mature GLER COPI uncoating and fission Rer1p Ret2p Cop1p Sec27p Sec21p Bet1p
   PAS_chr4_0579_M8_GNG_G4_mature_COPI_G1 [cytoplasm] → PAS_chr4_0579_mature [endoplasmic reticulum]

Subsystem: Transport